Histidine metabolism in an organism or community that the file does not name
Subsystem of bin2.fa_assembly.RAST.mdl (vicru93/Community-scale-metabolic-modelling-in-AD), a genome-scale metabolic model of an organism or community that the file does not name. It holds 11 reactions and 26 genes.
The model file names no subsystems; reactions are grouped by the subsystem or pathway that their identifiers have in BiGG, VMH, KEGG or MetaCyc, so a group may be only a fragment of its pathway.

reaction | equation | compartment | EC | gene rule | PMID
rxn02320_c0: 5-Amino-2-oxopentanoate:2-oxoglutarate aminotransferase | 2-Oxoglutarate + L-histidinol-phosphate <=> L-Glutamate + imidazole acetol-phosphate | cytosol | 2.6.1.9 | bin2.fa_assembly.RAST.CDS.2551_mRNA and bin2.fa_assembly.RAST.CDS.2551 | -
rxn02160_c0: L-Histidinol-phosphate phosphohydrolase | H2O + L-histidinol-phosphate => Phosphate + L-Histidinol | cytosol | 3.1.3.15 | bin2.fa_assembly.RAST.CDS.380_mRNA and bin2.fa_assembly.RAST.CDS.380 | -
rxn02159_c0: L-Histidinol:NAD+ oxidoreductase | NAD + L-Histidinol <=> NADH + H+ + L-Histidinal | cytosol | 1.1.1.23 | bin2.fa_assembly.RAST.CDS.318 and bin2.fa_assembly.RAST.CDS.318_mRNA | -
rxn00863_c0: L-Histidinal:NAD+ oxidoreductase | H2O + NAD + L-Histidinal => NADH + 2 H+ + L-Histidine | cytosol | 1.1.1.23 | bin2.fa_assembly.RAST.CDS.318 and bin2.fa_assembly.RAST.CDS.318_mRNA | -
rxn02853_c0: Imidazole acetaldehyde:NAD+ oxidoreductase | H2O + NAD + Imidazole acetaldehyde => NADH + 2 H+ + 4-Imidazoleacetate | cytosol | 1.2.1.3 | bin2.fa_assembly.RAST.CDS.878 and bin2.fa_assembly.RAST.CDS.878_mRNA and bin2.fa_assembly.RAST.CDS.879 and bin2.fa_assembly.RAST.CDS.1351_mRNA and bin2.fa_assembly.RAST.CDS.1351 and bin2.fa_assembly.RAST.CDS.879_mRNA | -
rxn00789_c0: 1-(5-phospho-D-ribosyl)-ATP:diphosphate phospho-alpha-D-ribosyl-transferase | ATP + PRPP => Phosphoribosyl-ATP + PPi + H+ | cytosol | 2.4.2.17 | - | -
rxn02834_c0: Phosphoribosyl-ATP pyrophosphohydrolase | H2O + Phosphoribosyl-ATP => PPi + 2 H+ + Phosphoribosyl-AMP | cytosol | 3.6.1.31 | - | -
rxn02835_c0: 1-(5-phospho-D-ribosyl)-AMP 1,6-hydrolase | H2O + Phosphoribosyl-AMP <=> phosphoribosylformiminoaicar-phosphate | cytosol | 3.5.4.19 | bin2.fa_assembly.RAST.CDS.2476 and bin2.fa_assembly.RAST.CDS.2476_mRNA | -
rxn03175_c0: N-(5'-Phospho-D-ribosylformimino)-5-amino-1- (5''-phospho-D-ribosyl)-4-imidazolecarboxamide ketol-isomerase | H+ + phosphoribosylformiminoaicar-phosphate <=> phosphoribulosylformimino-AICAR-phosphate | cytosol | 5.3.1.16 | bin2.fa_assembly.RAST.CDS.321_mRNA and bin2.fa_assembly.RAST.CDS.321 | -
rxn03135_c0: Imidazole-glycerol-3-phosphate synthase | L-Glutamine + phosphoribulosylformimino-AICAR-phosphate => L-Glutamate + 2 H+ + D-erythro-imidazol-glycerol-phosphate + AICAR | cytosol | 4.1.3.-, 2.4.2.-, 4.3.2.10 | bin2.fa_assembly.RAST.CDS.320 and bin2.fa_assembly.RAST.CDS.322_mRNA and bin2.fa_assembly.RAST.CDS.322 and bin2.fa_assembly.RAST.CDS.320_mRNA and bin2.fa_assembly.RAST.CDS.1032 and bin2.fa_assembly.RAST.CDS.1032_mRNA and bin2.fa_assembly.RAST.CDS.2401_mRNA and bin2.fa_assembly.RAST.CDS.2401 | -
rxn02473_c0: D-erythro-1-(Imidazol-4-yl)glycerol 3-phosphate hydro-lyase | D-erythro-imidazol-glycerol-phosphate => H2O + imidazole acetol-phosphate | cytosol | 4.2.1.19 | bin2.fa_assembly.RAST.CDS.319_mRNA and bin2.fa_assembly.RAST.CDS.319 | -